# De Novo Triacylglycerol Biosynthesis TG(i-24:0/i-12:0/14:0) (SMP0042975, PW043879)

Organism: Homo sapiens
Category: Metabolic

## Description
A triglyceride (TG, triacylglycerol, TAG, or triacylglyceride) is an ester derived from glycerol and three fatty acids. Triglycerides are the main constituents of body fat in humans and other animals, as well as vegetable fat. They are also present in the blood to enable the bidirectional transference of adipose fat and blood glucose from the liver, and are a major component of human skin oils. (Wikipedia) De novo biosynthesis of triglycerides is also known as the phosphatidic acid pathway, and it is mainly associated with the liver and adipose tissue. All membrane-localized enzymes are coloured dark green in the image. First, dihydroxyacetone phosphate (or glycerone phosphate) from glycolysis is used by the cytosolic enzyme glycerol-3-phosphate dehydrogenase [NAD(+)] to synthesize sn-glycerol 3-phosphate. Second, the mitochondrial outer membrane enzyme glycerol-3-phosphate acyltransferase esterifies an acyl-group to the sn-1 position of sn-glycerol 3-phosphate to form 1-acyl-sn-glycerol 3-phosphate (lysophosphatidic acid or LPA). The next three steps are localized to the endoplasmic reticulum membrane. The enzyme 1-acyl-sn-glycerol-3-phosphate acyltransferase converts LPA into phosphatidic acid (1,2-diacyl-sn-glycerol 3-phosphate) by esterifying an acyl-group to the sn-2 position of the glycerol backbone. Next, magnesium-dependent phosphatidate phosphatase catalyzes the conversion of phosphatidic acid into diacylglycerol. Last, the enzyme diacylglycerol O-acyltransferase synthesizes triacylglycerol from diacylglycerol and a fatty acyl-CoA.

## Proteins
Glycerol-3-phosphate acyltransferase 1, mitochondrial (GPAM, Q9HCL2); Glycerol-3-phosphate dehydrogenase [NAD(+)], cytoplasmic (GPD1, P21695); 1-acyl-sn-glycerol-3-phosphate acyltransferase alpha (AGPAT1, Q99943); Diacylglycerol O-acyltransferase 1 (DGAT1, O75907); Phosphatidate phosphatase LPIN1 (LPIN1, Q14693)

## Metabolites
Coenzyme A; DG(i-24:0/i-12:0/0:0); Dihydroxyacetone phosphate; Glycerol 3-phosphate; Hydrogen Ion; Isododecanoyl-CoA; Isotetracosanoyl-CoA; LPA(i-24:0/0:0); NAD; NADH; PA(i-24:0/i-12:0); Phosphate; TG(i-24:0/i-12:0/14:0); Tetradecanoyl-CoA; Water

## Reactions
1. NADH + Dihydroxyacetone phosphate + Hydrogen Ion => NAD + Glycerol 3-phosphate; catalysed by Glycerol-3-phosphate dehydrogenase [NAD(+)], cytoplasmic (GPD1)
2. Isotetracosanoyl-CoA + Glycerol 3-phosphate => Coenzyme A + LPA(i-24:0/0:0); catalysed by Glycerol-3-phosphate acyltransferase 1, mitochondrial (GPAM)
3. Isododecanoyl-CoA + LPA(i-24:0/0:0) => Coenzyme A + PA(i-24:0/i-12:0); catalysed by 1-acyl-sn-glycerol-3-phosphate acyltransferase alpha (AGPAT1)
4. Water + PA(i-24:0/i-12:0) => Phosphate + DG(i-24:0/i-12:0/0:0); catalysed by Phosphatidate phosphatase LPIN1 (LPIN1)
5. Tetradecanoyl-CoA + DG(i-24:0/i-12:0/0:0) => Coenzyme A + TG(i-24:0/i-12:0/14:0); catalysed by Diacylglycerol O-acyltransferase 1 (DGAT1)

## Linked pathways
Glycolysis via Dihydroxyacetone phosphate

## References
PMID 18238778, PMID 21873652, PMID 16214399, PMID 8944226, PMID 24549054, PMID 7772607, PMID 14702039, PMID 17974005